One subsystem of SRR9275361.asm1 (Gibbons-Lab/2021_microbiome_course_data), a genome-scale metabolic model of an organism or community that the file does not name: 6 reactions and 3 genes.
The model file names no subsystems; reactions are grouped by the subsystem or pathway that their identifiers have in BiGG, VMH, KEGG or MetaCyc, so a group may be only a fragment of its pathway.

1. Iron transport from ferric dicitrate via ABC system  periplasm
   ATP [cytosol] + Fe(III)dicitrate [periplasm] + H2O [cytosol] -> ADP [cytosol] + Fe(III)dicitrate [cytosol] + H+ [cytosol] + Phosphate [cytosol]
   Genes: k141_67_33 or k141_87_41

2. Ferric dicitrate chelation
   2 Citrate + Iron (Fe3+) <-> Fe(III)dicitrate  (cytosol)
   Genes: none (spontaneous)

3. Ferrypioverdine  Pputida specific  Ton dependent transport
   Ferrypyoverdine P putida KT2440 specific [extracellular space] + H+ [periplasm] -> Ferrypyoverdine P putida KT2440 specific [periplasm] + H+ [cytosol]

4. Ferrypyoverdine  dissociation reduction  Pputida specific
   2 Ferrypyoverdine P putida KT2440 specific + Reduced pyrroloquinoline-quinone <-> 2 Fe2+ + 2 H+ + Pyrroloquinoline-quinone + 2 Pyoverdine P putida specific  (periplasm)

5. Pyoverdine export system
   ATP [cytosol] + H2O [cytosol] + Pyoverdine P putida specific [periplasm] -> ADP [cytosol] + H+ [cytosol] + Phosphate [cytosol] + Pyoverdine P putida specific [extracellular space]
   Genes: k141_5_52

6. Ferripyoverdine complex formation  P putida KT2440 specific
   Iron (Fe3+) + Pyoverdine P putida specific <-> Ferrypyoverdine P putida KT2440 specific  (extracellular space)
   Genes: none (spontaneous)

Subsystem: Iron uptake and metabolism